Organism: Bos taurus
Category: Metabolite Pathway / Metabolic
Propagated by homology from SMP0034332

Description:
A triglyceride (TG, triacylglycerol, TAG, or triacylglyceride) is an ester derived from glycerol and three fatty acids. Triglycerides are the main constituents of body fat in humans and other animals, as well as vegetable fat. They are also present in the blood to enable the bidirectional transference of adipose fat and blood glucose from the liver, and are a major component of human skin oils. (Wikipedia) De novo biosynthesis of triglycerides is also known as the phosphatidic acid pathway, and it is mainly associated with the liver and adipose tissue. All membrane-localized enzymes are coloured dark green in the image. First, dihydroxyacetone phosphate (or glycerone phosphate) from glycolysis is used by the cytosolic enzyme glycerol-3-phosphate dehydrogenase [NAD(+)] to synthesize sn-glycerol 3-phosphate. Second, the mitochondrial outer membrane enzyme glycerol-3-phosphate acyltransferase esterifies an acyl-group to the sn-1 position of sn-glycerol 3-phosphate to form 1-acyl-sn-glycerol 3-phosphate (lysophosphatidic acid or LPA). The next three steps are localized to the endoplasmic reticulum membrane. The enzyme 1-acyl-sn-glycerol-3-phosphate acyltransferase converts LPA into phosphatidic acid (1,2-diacyl-sn-glycerol 3-phosphate) by esterifying an acyl-group to the sn-2 position of the glycerol backbone. Next, magnesium-dependent phosphatidate phosphatase catalyzes the conversion of phosphatidic acid into diacylglycerol. Last, the enzyme diacylglycerol O-acyltransferase synthesizes triacylglycerol from diacylglycerol and a fatty acyl-CoA.

Proteins:
Glycerol-3-phosphate dehydrogenase [NAD(+)], cytoplasmic (GPD1, Q5EA88)

Metabolites:
Coenzyme A; DG(20:0/i-21:0/0:0); Dihydroxyacetone phosphate; Eicosanoyl-CoA; Glycerol 3-phosphate; Hydrogen Ion; Isoheneicosanoyl-CoA; Lauroyl-CoA; LysoPA(20:0/0:0); NAD; NADH; PA(20:0/i-21:0); Phosphate; TG(20:0/i-21:0/12:0); Water

Reactions among these elements:
1. Dihydroxyacetone phosphate + NADH => Glycerol 3-phosphate + NAD; enzyme: Glycerol-3-phosphate dehydrogenase [NAD(+)], cytoplasmic (GPD1)
2. Eicosanoyl-CoA + Glycerol 3-phosphate => Coenzyme A + LysoPA(20:0/0:0); enzyme: Glycerol-3-phosphate acyltransferase (GNPAT)
3. LysoPA(20:0/0:0) + Isoheneicosanoyl-CoA => Coenzyme A + PA(20:0/i-21:0); enzyme: 1-Acyl-sn-glycerol-3-phosphate acyltransferase (AGPAT1)
4. PA(20:0/i-21:0) + Water => DG(20:0/i-21:0/0:0) + Phosphate; enzyme: Phosphatidate phosphatase
5. DG(20:0/i-21:0/0:0) + Lauroyl-CoA => TG(20:0/i-21:0/12:0) + Coenzyme A; enzyme: Diacylglycerol O-acyltransferase

References:
PMID 16305752, PMID 16276094, PMID 11860120, PMID 19393038, PMID 11827942, PMID 12077321

Pathway: De Novo Triacylglycerol Biosynthesis TG(20:0/i-21:0/12:0) (SMP0160015)